Pentose phosphate pathway - Mucilaginibacter sp. PAMC 26640
KEGG pathway mup00030
Organism: Mucilaginibacter sp. PAMC 26640 (Prokaryotes > Bacteria > Bacteroidota > Mucilaginibacter)
Derived from the reference map by orthology, which does not show that the pathway is active here.
Class: Metabolism > Carbohydrate metabolism

The pentose phosphate pathway is a process of glucose turnover that produces NADPH as reducing equivalents and pentoses as essential parts of nucleotides. There are two different phases in the pathway. One is irreversible oxidative phase in which glucose-6P is converted to ribulose-5P by oxidative decarboxylation, and NADPH is generated. The other is reversible non-oxidative phase in which phosphorylated sugars are interconverted to generate xylulose-5P, ribulose-5P, and ribose-5P. Phosphoribosyl pyrophosphate (PRPP) formed from ribose-5P is an activated compound used in the biosynthesis of histidine and purine/pyrimidine nucleotides. This pathway map also shows the Entner-Doudoroff pathway where 6-P-gluconate is dehydrated and then cleaved into pyruvate and glyceraldehyde-3P.

## Pentose phosphate pathway (Pentose phosphate cycle) (module M00004, complete in this genome)
1. beta-D-Glucose 6-phosphate => D-Glucono-1,5-lactone 6-phosphate. beta-D-Glucose 6-phosphate + NADP+ <=> D-Glucono-1,5-lactone 6-phosphate + NADPH + H+ (R02736, EC 1.1.1.363, 1.1.1.49). Catalysed by glucose-6-phosphate 1-dehydrogenase: A0256_04675. Alternatively: beta-D-Glucose 6-phosphate + NAD+ <=> D-Glucono-1,5-lactone 6-phosphate + NADH + H+ (R10907, EC 1.1.1.363). Catalysed by glucose-6-phosphate 1-dehydrogenase: A0256_04675.
2. D-Glucono-1,5-lactone 6-phosphate => 6-Phospho-D-gluconate. D-Glucono-1,5-lactone 6-phosphate + H2O <=> 6-Phospho-D-gluconate (R02035, EC 3.1.1.31). Catalysed by 6-phosphogluconolactonase: A0256_04680; 6-phosphogluconolactonase: A0256_08640.
3. 6-Phospho-D-gluconate => D-Ribulose 5-phosphate. 6-Phospho-D-gluconate + NADP+ <=> D-Ribulose 5-phosphate + CO2 + NADPH + H+ (R01528, EC 1.1.1.44). Catalysed by 6-phosphogluconate dehydrogenase: A0256_04670. Alternatively: 6-Phospho-D-gluconate + NAD+ <=> D-Ribulose 5-phosphate + CO2 + NADH + H+ (R10221, EC 1.1.1.343). Catalysed by 6-phosphogluconate dehydrogenase: A0256_04670.
4. D-Ribulose 5-phosphate <=> D-Xylulose 5-phosphate (R01529, EC 5.1.3.1). Catalysed by ribulose-phosphate 3-epimerase: A0256_17190.
5. From the product of step 3: D-Ribulose 5-phosphate <=> D-Ribose 5-phosphate. D-Ribose 5-phosphate <=> D-Ribulose 5-phosphate (R01056, EC 5.3.1.6). Catalysed by ribose 5-phosphate isomerase A: A0256_04655, A0256_15525; ribose 5-phosphate isomerase B: A0256_06180.
6. D-Ribose 5-phosphate + D-Xylulose 5-phosphate <=> Sedoheptulose 7-phosphate + D-Glyceraldehyde 3-phosphate. Sedoheptulose 7-phosphate + D-Glyceraldehyde 3-phosphate <=> D-Ribose 5-phosphate + D-Xylulose 5-phosphate (R01641, EC 2.2.1.1). Catalysed by transketolase: A0256_04650, A0256_06360, A0256_06365.
7. Sedoheptulose 7-phosphate + D-Glyceraldehyde 3-phosphate <=> D-Erythrose 4-phosphate + D-Fructose 6-phosphate (R08575, EC 2.2.1.2). Catalysed by transaldolase: A0256_04660.
8. D-Erythrose 4-phosphate + D-Xylulose 5-phosphate <=> D-Fructose 6-phosphate + D-Glyceraldehyde 3-phosphate. D-Fructose 6-phosphate + D-Glyceraldehyde 3-phosphate <=> D-Erythrose 4-phosphate + D-Xylulose 5-phosphate (R01067, EC 2.2.1.1). Catalysed by transketolase: A0256_04650, A0256_06360, A0256_06365.
9. D-Fructose 6-phosphate <=> alpha-D-Glucose 6-phosphate. alpha-D-Glucose 6-phosphate <=> D-Fructose 6-phosphate (R13199, EC 5.3.1.9). Catalysed by glucose-6-phosphate isomerase: pgi (A0256_08265).
10. alpha-D-Glucose 6-phosphate <=> beta-D-Glucose 6-phosphate (R02739, EC 5.3.1.9). Catalysed by glucose-6-phosphate isomerase: pgi.

## Formaldehyde assimilation, ribulose monophosphate pathway (module M00345, complete in this genome)
1. D-Ribulose 5-phosphate + Formaldehyde <=> D-arabino-Hex-3-ulose 6-phosphate (R05338, EC 4.1.2.43). Catalysed by 3-hexulose-6-phosphate synthase: A0256_03165.
2. D-arabino-Hex-3-ulose 6-phosphate <=> D-Fructose 6-phosphate (R05339, EC 5.3.1.27). Catalysed by 6-phospho-3-hexuloisomerase: A0256_03170.
3. D-Fructose 6-phosphate => D-Fructose 1,6-bisphosphate. ATP + D-Fructose 6-phosphate <=> ADP + D-Fructose 1,6-bisphosphate (R00756, EC 2.7.1.11). Catalysed by 6-phosphofructokinase 1: A0256_06520, A0256_20940.
4. D-Fructose 1,6-bisphosphate <=> D-Glyceraldehyde 3-phosphate. D-Fructose 1,6-bisphosphate <=> Glycerone phosphate + D-Glyceraldehyde 3-phosphate (R01068, EC 4.1.2.13). Catalysed by fructose-bisphosphate aldolase, class I: A0256_19465; fructose-bisphosphate aldolase, class II: A0256_11820.

## Further reactions
2-Dehydro-3-deoxy-6-phospho-D-gluconate <=> D-Glyceraldehyde 3-phosphate + Pyruvate (R05605, EC 4.1.2.14). Catalysed by 2-dehydro-3-deoxyphosphogluconate aldolase / (4S)-4-hydroxy-2-oxoglutarate aldolase: A0256_16105.
D-Ribose 5-phosphate <=> 5-Phospho-alpha-D-ribose 1-diphosphate. ATP + D-Ribose 5-phosphate <=> AMP + 5-Phospho-alpha-D-ribose 1-diphosphate (R01049, EC 2.7.6.1). Catalysed by ribose-phosphate pyrophosphokinase: A0256_09890, A0256_22625.
2-Dehydro-3-deoxy-D-gluconate => 2-Dehydro-3-deoxy-6-phospho-D-gluconate. ATP + 2-Dehydro-3-deoxy-D-gluconate <=> ADP + 2-Dehydro-3-deoxy-6-phospho-D-gluconate (R01541, EC 2.7.1.45). Catalysed by 2-dehydro-3-deoxygluconokinase: A0256_20370.
D-Xylulose 5-phosphate => D-Glyceraldehyde 3-phosphate. D-Xylulose 5-phosphate + Orthophosphate <=> Acetyl phosphate + D-Glyceraldehyde 3-phosphate + H2O (R01621, EC 4.1.2.9). Catalysed by xylulose-5-phosphate/fructose-6-phosphate phosphoketolase: A0256_22300.
alpha-D-Glucose 6-phosphate <=> beta-D-Fructose 6-phosphate (R02740, EC 5.3.1.9). Catalysed by glucose-6-phosphate isomerase: pgi.
D-Gluconic acid => 6-Phospho-D-gluconate. ATP + D-Gluconic acid <=> ADP + 6-Phospho-D-gluconate (R01737, EC 2.7.1.12). Catalysed by gluconokinase: A0256_15250.
D-Glucono-1,5-lactone => D-Gluconic acid. D-Glucono-1,5-lactone + H2O <=> D-Gluconic acid (R01519, EC 3.1.1.17). Catalysed by gluconolactonase: A0256_19130.
alpha-D-Ribose 1-phosphate <=> D-Ribose 5-phosphate (R01057, EC 5.4.2.2). Catalysed by phosphoglucomutase: A0256_23870.
beta-D-Glucose <=> D-Glucono-1,5-lactone. beta-D-Glucose + NAD+ <=> D-Glucono-1,5-lactone + NADH + H+ (R01520, EC 1.1.1.47). Catalysed by glucose 1-dehydrogenase: A0256_17015.
beta-D-Glucose <=> D-Glucono-1,5-lactone. beta-D-Glucose + NADP+ <=> D-Glucono-1,5-lactone + NADPH + H+ (R01521, EC 1.1.1.47). Catalysed by glucose 1-dehydrogenase: A0256_17015.
D-Glucose => D-Glucono-1,5-lactone. D-Glucose + Ubiquinone <=> D-Glucono-1,5-lactone + Ubiquinol (R06620, EC 1.1.5.2). Catalysed by quinoprotein glucose dehydrogenase: A0256_16520.

## Modules complete in this genome
Formaldehyde assimilation, ribulose monophosphate pathway (M00345)
Pentose phosphate pathway (Pentose phosphate cycle) (M00004)
PRPP biosynthesis, ribose-5P => PRPP (M00005)
Pentose phosphate pathway, oxidative phase, glucose-6P => ribulose-5P (M00006)
Pentose phosphate pathway, non-oxidative phase, fructose-6P => ribose-5P (M00007)
Pentose phosphate pathway, archaea, fructose-6P => ribose-5P (M00580)
